# Penicillin and cephalosporin biosynthesis - Microbacterium sp. 1.5R
KEGG pathway micr00311
Organism: Microbacterium sp. 1.5R (Prokaryotes > Bacteria > Actinomycetota > Microbacterium)
Genes are placed on KEGG's reference pathway by orthology. The organism may not use every step.
Class: Metabolism > Biosynthesis of other secondary metabolites

Penicillins (Penams) and cephalosporins (cephems) are beta-lactam antibiotics containing 6-aminopenicillanate (6-APA) and 7-aminocephalosporanate (7-ACA) nuclei, respectively. 6-APA and 7-ACA are key intermediates for a variety of semisynthetic penicillin and cephalosporin derivatives. Penicillins are produced only by fungi, while cephalosporins (including cephamycins) are produced by fungi and bacteria. Both antibiotics are synthesized from L-2-aminoadipate, L-cysteine and L-valine through a common pathway. It starts with the condensation of these three amino acids by the non-ribosomal peptide synthetase to form the tripeptide delta-(L-2-aminoadipyl)-L-cysteinyl-D-valine (ACV). The linear ACV tripeptide is then converted to bicyclic isopenicillin N by isopenicillin N synthase, in which the beta-lactam ring is formed. Isopenicillin N is the branch point of penicillin and cephalosporin pathways.

Reactions
* Isopenicillin N <=> Penicillin N (R04147, EC 5.1.1.17). Catalysed by isopenicillin-N epimerase: BMW26_15685.
* Cephalosporin C => Deacetylcephalosporin C. Cephalosporin C + H2O <=> Deacetylcephalosporin C + Acetate (R03062, EC 3.1.1.41). Catalysed by cephalosporin-C deacetylase: BMW26_06500.
* Penicillin => 6-Aminopenicillanate. Penicillin + H2O <=> Carboxylate + 6-Aminopenicillanate (R02170, EC 3.5.1.11). Catalysed by penicillin G amidase: BMW26_00430.
* Penicillin => Penicilloic acid. Penicillin + H2O <=> Penicilloic acid (R06363, EC 3.5.2.6). Catalysed by beta-lactamase class A: BMW26_15920.

Other genes on the map
* BMW26_04420: hypothetical protein [K19200]
